A KEGG organism pathway
Organism: Pseudolactococcus raffinolactis (Prokaryotes > Bacteria > Bacilli > Pseudolactococcus) (part 5 of 5)
The steps and any description are KEGG's general ones. This genome's genes are matched to them by orthology.

[Further reactions]
Galactitol <=> Galactitol 1-phosphate. Galactitol + Protein N(pi)-phospho-L-histidine <=> Galactitol 1-phosphate + Protein histidine (R05570, EC 2.7.1.200). Catalysed by galactitol PTS system EIIA component: CMV25_01130; galactitol PTS system EIIB component: CMV25_01135; galactitol PTS system EIIC component: CMV25_01125.
UDP-L-arabinose <=> UDP-L-arabinofuranose (R09009, EC 5.4.99.9). Catalysed by UDP-galactopyranose mutase: glf.
Lactose <=> Lactose 6'-phosphate. Protein N(pi)-phospho-L-histidine + Lactose <=> Protein histidine + Lactose 6'-phosphate (R04393, EC 2.7.1.207). Catalysed by lactose PTS system EIIA component: CMV25_10695; lactose PTS system EIICB component: CMV25_10690.
Raffinose <=> Sucrose. Raffinose + H2O <=> D-Galactose + Sucrose (R01103, EC 3.2.1.22). Catalysed by alpha-galactosidase: CMV25_10650.
Raffinose <=> Melibiose. Raffinose + H2O <=> Melibiose + D-Fructose (R02410, EC 3.2.1.26). Catalysed by beta-fructofuranosidase: CMV25_00260, CMV25_11155.
Melibiose <=> D-Glucose. Melibiose + H2O <=> D-Galactose + D-Glucose (R01101, EC 3.2.1.22). Catalysed by alpha-galactosidase: CMV25_10650.
Stachyose <=> D-Gal alpha 1->6D-Gal alpha 1->6D-Glucose. Stachyose + H2O <=> D-Gal alpha 1->6D-Gal alpha 1->6D-Glucose + D-Fructose (R03635, EC 3.2.1.26). Catalysed by beta-fructofuranosidase: CMV25_00260, CMV25_11155.
D-Gal alpha 1->6D-Gal alpha 1->6D-Glucose <=> D-Galactose. D-Gal alpha 1->6D-Gal alpha 1->6D-Glucose + H2O <=> D-Galactose + Melibiose (R05549, EC 3.2.1.22). Catalysed by alpha-galactosidase: CMV25_10650.
Raffinose <=> Stachyose. Stachyose + H2O <=> Raffinose + D-Galactose (R03634, EC 3.2.1.22). Catalysed by alpha-galactosidase: CMV25_10650.
sn-Glycerol 3-phosphate <=> Glycerone phosphate. sn-Glycerol 3-phosphate + NAD+ <=> Glycerone phosphate + NADH + H+ (R00842, EC 1.1.1.94). Catalysed by glycerol-3-phosphate dehydrogenase (NAD(P)+): CMV25_10525.
sn-Glycerol 3-phosphate <=> Glycerone phosphate. sn-Glycerol 3-phosphate + NADP+ <=> Glycerone phosphate + NADPH + H+ (R00844, EC 1.1.1.94). Catalysed by glycerol-3-phosphate dehydrogenase (NAD(P)+): CMV25_10525.
sn-Glycerol 3-phosphate <=> Glycerone phosphate. sn-Glycerol 3-phosphate + Oxygen <=> Glycerone phosphate + Hydrogen peroxide (R00846, EC 1.1.3.21). Catalysed by alpha-glycerophosphate oxidase: CMV25_09955.
sn-Glycerol 3-phosphate <=> Glycerol. ATP + Glycerol <=> ADP + sn-Glycerol 3-phosphate (R00847, EC 2.7.1.30). Catalysed by glycerol kinase: glpK (CMV25_09950).
sn-Glycerol 3-phosphate <=> 1-Acyl-sn-glycerol 3-phosphate. Acyl phosphate + sn-Glycerol 3-phosphate <=> 1-Acyl-sn-glycerol 3-phosphate + Orthophosphate (R12241, EC 2.3.1.275). Catalysed by acyl phosphate:glycerol-3-phosphate acyltransferase: CMV25_10295.
1,2-Diacyl-sn-glycerol <=> Phosphatidate. ATP + 1,2-Diacyl-sn-glycerol <=> ADP + Phosphatidate (R02240, EC 2.7.1.107). Catalysed by diacylglycerol kinase (ATP): CMV25_08475.
Diglucosyldiacylglycerol <=> Glycerophosphoglycoglycerolipid. Phosphatidylglycerol + Diglucosyldiacylglycerol <=> 1,2-Diacyl-sn-glycerol + Glycerophosphoglycoglycerolipid (R05081, EC 2.7.8.20). Catalysed by lipoteichoic acid synthase: CMV25_09665.
1,2-Diacyl-sn-glycerol <=> 1,2-Diacyl-3-alpha-D-glucosyl-sn-glycerol. UDP-glucose + 1,2-Diacyl-sn-glycerol <=> UDP + 1,2-Diacyl-3-alpha-D-glucosyl-sn-glycerol (R10850, EC 2.4.1.337). Catalysed by 1,2-diacylglycerol 3-alpha-glucosyltransferase: CMV25_05785.
1,2-Diacyl-3-alpha-D-glucosyl-sn-glycerol <=> alpha-Kojibiosyldiacylglycerol. UDP-glucose + 1,2-Diacyl-3-alpha-D-glucosyl-sn-glycerol <=> UDP + alpha-Kojibiosyldiacylglycerol (R05164, EC 2.4.1.208). Catalysed by 1,2-diacylglycerol-3-alpha-glucose alpha-1,2-glucosyltransferase: CMV25_05790.
alpha-Kojibiosyldiacylglycerol <=> Glycerophosphoglycoglycerolipid. Phosphatidylglycerol + alpha-Kojibiosyldiacylglycerol <=> 1,2-Diacyl-sn-glycerol + Glycerophosphoglycoglycerolipid (R10849, EC 2.7.8.20). Catalysed by lipoteichoic acid synthase: CMV25_09665.
N-Acetyl-D-glucosamine 6-phosphate <=> D-Glucosamine 6-phosphate. N-Acetyl-D-glucosamine 6-phosphate + H2O <=> D-Glucosamine 6-phosphate + Acetate (R02059, EC 3.5.1.25). Catalysed by N-acetylglucosamine-6-phosphate deacetylase: nagA (CMV25_01730), nagA (CMV25_10510).
N-Acetyl-D-glucosamine 6-phosphate <=> N-Acetylmuramic acid 6-phosphate. (R)-Lactate + N-Acetyl-D-glucosamine 6-phosphate <=> N-Acetylmuramic acid 6-phosphate + H2O (R08555, EC 4.2.1.126). Catalysed by N-acetylmuramic acid 6-phosphate etherase: murQ (CMV25_09405).
Lactosylceramide <=> Globotriaosylceramide. H2O + Globotriaosylceramide <=> D-Galactose + Lactosylceramide (R05961, EC 3.2.1.22). Catalysed by alpha-galactosidase: CMV25_10650.
CDP-diacylglycerol <=> Phosphatidylglycerophosphate. CDP-diacylglycerol + sn-Glycerol 3-phosphate <=> CMP + Phosphatidylglycerophosphate (R01801, EC 2.7.8.5). Catalysed by CDP-diacylglycerol---glycerol-3-phosphate 3-phosphatidyltransferase: pgsA (CMV25_06440).
Cardiolipin <=> Phosphatidylglycerol. 2 Phosphatidylglycerol <=> Cardiolipin + Glycerol (R07390, EC 2.7.8.-). Catalysed by cardiolipin synthase A/B: cls (CMV25_09515).
D-Glucose 6-phosphate <=> D-Glucose. ATP + D-Glucose <=> ADP + D-Glucose 6-phosphate (R00299, EC 2.7.1.2). Catalysed by glucokinase: CMV25_08850.
D-Glucose 6-phosphate <=> D-Fructose 6-phosphate (R00771, EC 5.3.1.9). Catalysed by glucose-6-phosphate isomerase: CMV25_07535.
D-Ornithine <=> 5-Amino-2-oxopentanoic acid. D-Ornithine + 2-Oxo acid <=> 5-Amino-2-oxopentanoic acid + D-Amino acid (R02459, EC 2.6.1.21). Catalysed by D-alanine transaminase: CMV25_04305.
Cys-Gly <=> Glycine + L-Cysteine. Cys-Gly + H2O <=> L-Cysteine + Glycine (R00899, EC 3.4.11.2). Catalysed by aminopeptidase N: CMV25_06295.
R-S-Cysteinylglycine <=> S-Substituted L-cysteine. R-S-Cysteinylglycine + H2O <=> S-Substituted L-cysteine + Glycine (R04951, EC 3.4.11.2). Catalysed by aminopeptidase N: CMV25_06295.
Glutathione disulfide <=> Glutathione. Hydrogen peroxide + 2 Glutathione <=> Glutathione disulfide + 2 H2O (R00274, EC 1.11.1.9). Catalysed by glutathione peroxidase: CMV25_03205.
Nitroalkane <=> Nitrite. Ethylnitronate + Oxygen + Reduced FMN <=> Acetaldehyde + Nitrite + FMN + H2O (R00025, EC 1.13.12.16). Catalysed by nitronate monooxygenase: CMV25_01665.
ITP <=> IMP. ITP + H2O <=> IMP + Diphosphate (R00720, EC 3.6.1.66). Catalysed by XTP/dITP diphosphohydrolase: CMV25_10070.
ITP <=> IDP. ATP + IDP <=> ADP + ITP (R00722, EC 2.7.4.6). Catalysed by nucleoside-diphosphate kinase: CMV25_00110.
Ethanol <=> Acetaldehyde. Ethanol + NAD+ <=> Acetaldehyde + NADH + H+ (R00754, EC 1.1.1.1). Catalysed by acetaldehyde dehydrogenase / alcohol dehydrogenase: CMV25_06010.
ADP-ribose <=> D-Ribose 5-phosphate. ADP-ribose + H2O <=> AMP + D-Ribose 5-phosphate (R01054, EC 3.6.1.13, 3.6.1.-). Catalysed by ADP-ribose diphosphatase: CMV25_03775.
Butanal <=> Butanoyl-CoA. Butanal + CoA + NAD+ <=> Butanoyl-CoA + NADH + H+ (R01172, EC 1.2.1.10). Catalysed by acetaldehyde dehydrogenase / alcohol dehydrogenase: CMV25_06010.
L-Asparagine <=> 2-Oxosuccinamate. L-Asparagine + 2-Oxo acid <=> 2-Oxosuccinamate + L-Amino acid (R01346, EC 2.6.1.14). Catalysed by asparagine---oxo-acid transaminase: CMV25_08170.
(R)-S-Lactoylglutathione <=> (R)-Lactate. (R)-S-Lactoylglutathione + H2O <=> Glutathione + (R)-Lactate (R01736, EC 3.1.2.6). Catalysed by hydroxyacylglutathione hydrolase: CMV25_08155.
O-Acetyl-L-homoserine <=> L-Homoserine. Acetyl-CoA + L-Homoserine <=> CoA + O-Acetyl-L-homoserine (R01776, EC 2.3.1.31). Catalysed by homoserine O-succinyltransferase/O-acetyltransferase: CMV25_09395.
O-Acetyl-L-homoserine <=> L-Homocysteine. O-Acetyl-L-homoserine + Thiosulfate + Thioredoxin + H+ <=> L-Homocysteine + Sulfite + Thioredoxin disulfide + Acetate (R02026). Catalysed by cystathionine gamma-synthase: CMV25_07985.
D-Mannitol 1-phosphate <=> D-Fructose 6-phosphate. D-Mannitol 1-phosphate + NAD+ <=> D-Fructose 6-phosphate + NADH + H+ (R00758, EC 1.1.1.17). Catalysed by mannitol-1-phosphate 5-dehydrogenase: CMV25_07050.
Nicotinamide-beta-riboside <=> Nicotinamide. Nicotinamide-beta-riboside + Orthophosphate <=> Nicotinamide + alpha-D-Ribose 1-phosphate (R02294, EC 2.4.2.1). Catalysed by purine-nucleoside phosphorylase: CMV25_00465; purine-nucleoside phosphorylase: deoD.
Nicotinamide D-ribonucleotide <=> NAD+. ATP + Nicotinamide D-ribonucleotide <=> Diphosphate + NAD+ (R00137, EC 2.7.7.1, 2.7.7.18). Catalysed by nicotinate-nucleotide adenylyltransferase: nadD, CMV25_04680; HTH-type transcriptional regulator, transcriptional repressor of NAD biosynthesis genes: CMV25_07080.
Nicotinamide-beta-riboside <=> Nicotinamide D-ribonucleotide. ATP + Nicotinamide-beta-riboside <=> ADP + Nicotinamide D-ribonucleotide (R02324, EC 2.7.1.22). Catalysed by HTH-type transcriptional regulator, transcriptional repressor of NAD biosynthesis genes: CMV25_07080.
Deoxycytidine <=> Deoxyuridine. Deoxycytidine + H2O <=> Deoxyuridine + Ammonia (R02485, EC 3.5.4.5). Catalysed by cytidine deaminase: CMV25_00480.
Deoxyuridine <=> dUMP. ATP + Deoxyuridine <=> ADP + dUMP (R02099, EC 2.7.1.21). Catalysed by thymidine kinase: CMV25_02080.
Deoxyuridine <=> Uracil. Deoxyuridine + Orthophosphate <=> Uracil + 2-Deoxy-D-ribose 1-phosphate (R02484, EC 2.4.2.2, 2.4.2.1). Catalysed by pyrimidine-nucleoside phosphorylase: deoA; purine-nucleoside phosphorylase: CMV25_00465; purine-nucleoside phosphorylase: deoD.
(R)-S-Lactoylglutathione <=> Methylglyoxal. (R)-S-Lactoylglutathione <=> Glutathione + Methylglyoxal (R02530, EC 4.4.1.5). Catalysed by lactoylglutathione lyase: CMV25_03635, CMV25_08175.
Mannitol <=> D-Mannitol 1-phosphate. Protein N(pi)-phospho-L-histidine + Mannitol <=> Protein histidine + D-Mannitol 1-phosphate (R02704, EC 2.7.1.197). Catalysed by mannitol PTS system EIIA component: CMV25_07045; mannitol PTS system EIICBA or EIICB component: CMV25_07035.
beta-D-Fructose 6-phosphate <=> alpha-D-Glucose 6-phosphate. alpha-D-Glucose 6-phosphate <=> beta-D-Fructose 6-phosphate (R02740, EC 5.3.1.9). Catalysed by glucose-6-phosphate isomerase: CMV25_07535.
2-Deoxy-D-ribose 1-phosphate <=> 2-Deoxy-D-ribose 5-phosphate (R02749, EC 5.4.2.7). Catalysed by phosphopentomutase: CMV25_00470.
2-Deoxy-D-ribose 5-phosphate <=> D-Glyceraldehyde 3-phosphate. 2-Deoxy-D-ribose 5-phosphate <=> D-Glyceraldehyde 3-phosphate + Acetaldehyde (R01066, EC 4.1.2.4). Catalysed by deoxyribose-phosphate aldolase: deoC (CMV25_00485).
3-Oxoacyl-[acyl-carrier protein] <=> (3R)-3-Hydroxyacyl-[acyl-carrier protein]. (3R)-3-Hydroxyacyl-[acyl-carrier protein] + NADP+ <=> 3-Oxoacyl-[acyl-carrier protein] + NADPH + H+ (R02767, EC 1.1.1.100). Catalysed by 3-oxoacyl-[acyl-carrier protein] reductase: fabG, CMV25_03830, CMV25_09660.
(3R)-3-Hydroxyacyl-[acyl-carrier protein] <=> trans-2,3-Dehydroacyl-[acyl-carrier protein]. (3R)-3-Hydroxyacyl-[acyl-carrier protein] <=> trans-2,3-Dehydroacyl-[acyl-carrier protein] + H2O (R10208, EC 4.2.1.59). Catalysed by 3-hydroxyacyl-[acyl-carrier-protein] dehydratase: fabZ.
UDP-N-acetylmuramoyl-L-alanine <=> UDP-N-acetylmuramoyl-L-alanyl-D-glutamate. ATP + UDP-N-acetylmuramoyl-L-alanine + D-Glutamate <=> ADP + Orthophosphate + UDP-N-acetylmuramoyl-L-alanyl-D-glutamate (R02783, EC 6.3.2.9). Catalysed by UDP-N-acetylmuramoylalanine--D-glutamate ligase: CMV25_06840.
UDP-N-acetylmuramoyl-L-alanyl-D-glutamate <=> UDP-N-acetylmuramoyl-L-alanyl-gamma-D-glutamyl-L-lysine. ATP + UDP-N-acetylmuramoyl-L-alanyl-D-glutamate + L-Lysine <=> ADP + Orthophosphate + UDP-N-acetylmuramoyl-L-alanyl-gamma-D-glutamyl-L-lysine (R02786, EC 6.3.2.7). Catalysed by UDP-N-acetylmuramoyl-L-alanyl-D-glutamate-L-lysine ligase: CMV25_06495.
UDP-N-acetylmuramoyl-L-alanyl-gamma-D-glutamyl-L-lysine <=> UDPMurNAc(oyl-L-Ala-D-gamma-Glu-L-Lys-D-Ala-D-Ala). ATP + UDP-N-acetylmuramoyl-L-alanyl-gamma-D-glutamyl-L-lysine + D-Alanyl-D-alanine <=> ADP + Orthophosphate + UDPMurNAc(oyl-L-Ala-D-gamma-Glu-L-Lys-D-Ala-D-Ala) (R04573, EC 6.3.2.10). Catalysed by UDP-N-acetylmuramoyl-tripeptide--D-alanyl-D-alanine ligase: CMV25_07220.
UDPMurNAc(oyl-L-Ala-D-gamma-Glu-L-Lys-D-Ala-D-Ala) <=> MurAc(oyl-L-Ala-D-gamma-Glu-L-Lys-D-Ala-D-Ala)-diphospho-undecaprenol. UDPMurNAc(oyl-L-Ala-D-gamma-Glu-L-Lys-D-Ala-D-Ala) + di-trans,poly-cis-Undecaprenyl phosphate <=> UMP + MurAc(oyl-L-Ala-D-gamma-Glu-L-Lys-D-Ala-D-Ala)-diphospho-undecaprenol (R05629, EC 2.7.8.13). Catalysed by phospho-N-acetylmuramoyl-pentapeptide-transferase: CMV25_01180.
MurAc(oyl-L-Ala-D-gamma-Glu-L-Lys-D-Ala-D-Ala)-diphospho-undecaprenol <=> Undecaprenyl-diphospho-N-acetylmuramoyl-(N-acetylglucosamine)-L-alanyl-gamma-D-glutamyl-L-lysyl-D-alanyl-D-alanine. MurAc(oyl-L-Ala-D-gamma-Glu-L-Lys-D-Ala-D-Ala)-diphospho-undecaprenol + UDP-N-acetyl-alpha-D-glucosamine <=> Undecaprenyl-diphospho-N-acetylmuramoyl-(N-acetylglucosamine)-L-alanyl-gamma-D-glutamyl-L-lysyl-D-alanyl-D-alanine + UDP (R05662, EC 2.4.1.227). Catalysed by UDP-N-acetylglucosamine--N-acetylmuramyl-(pentapeptide) pyrophosphoryl-undecaprenol N-acetylglucosamine transferase: murG.
Undecaprenyl-diphospho-N-acetylmuramoyl-(N-acetylglucosamine)-L-alanyl-gamma-D-glutamyl-L-lysyl-D-alanyl-D-alanine <=> Undecaprenyl-diphospho-N-acetylmuramoyl-(N-acetylglucosamine)-L-alanyl-D-isoglutaminyl-L-lysyl-D-alanyl-D-alanine. ATP + Undecaprenyl-diphospho-N-acetylmuramoyl-(N-acetylglucosamine)-L-alanyl-gamma-D-glutamyl-L-lysyl-D-alanyl-D-alanine + Ammonia <=> ADP + Orthophosphate + Undecaprenyl-diphospho-N-acetylmuramoyl-(N-acetylglucosamine)-L-alanyl-D-isoglutaminyl-L-lysyl-D-alanyl-D-alanine (R05030, EC 6.3.5.13). Catalysed by lipid II isoglutaminyl synthase (glutamine-hydrolysing): CMV25_10250; lipid II isoglutaminyl synthase (glutamine-hydrolysing): CMV25_10245.
Undecaprenyl-diphospho-N-acetylmuramoyl-(N-acetylglucosamine)-L-alanyl-gamma-D-glutamyl-L-lysyl-D-alanyl-D-alanine <=> Undecaprenyl-diphospho-N-acetylmuramoyl-(N-acetylglucosamine)-L-alanyl-gamma-D-glutamyl-L-lysyl-(L-alanyl)-D-alanyl-D-alanine. L-Alanyl-tRNA + Undecaprenyl-diphospho-N-acetylmuramoyl-(N-acetylglucosamine)-L-alanyl-gamma-D-glutamyl-L-lysyl-D-alanyl-D-alanine <=> tRNA(Ala) + Undecaprenyl-diphospho-N-acetylmuramoyl-(N-acetylglucosamine)-L-alanyl-gamma-D-glutamyl-L-lysyl-(L-alanyl)-D-alanyl-D-alanine (R08779, EC 2.3.2.10). Catalysed by serine/alanine adding enzyme: CMV25_01205.
Undecaprenyl-diphospho-N-acetylmuramoyl-(N-acetylglucosamine)-L-alanyl-gamma-D-glutamyl-L-lysyl-(L-alanyl)-D-alanyl-D-alanine <=> Undecaprenyl-diphospho-N-acetylmuramoyl-(N-acetylglucosamine)-L-alanyl-gamma-D-glutamyl-L-lysyl-(L-alanyl-L-alanyl)-D-alanyl-D-alanine. L-Alanyl-tRNA + Undecaprenyl-diphospho-N-acetylmuramoyl-(N-acetylglucosamine)-L-alanyl-gamma-D-glutamyl-L-lysyl-(L-alanyl)-D-alanyl-D-alanine <=> tRNA(Ala) + Undecaprenyl-diphospho-N-acetylmuramoyl-(N-acetylglucosamine)-L-alanyl-gamma-D-glutamyl-L-lysyl-(L-alanyl-L-alanyl)-D-alanyl-D-alanine (R08780, EC 2.3.2.-). Catalysed by alanine adding enzyme: CMV25_01210.
XTP <=> Xanthosine 5'-phosphate. XTP + H2O <=> Xanthosine 5'-phosphate + Diphosphate (R02720, EC 3.6.1.66). Catalysed by XTP/dITP diphosphohydrolase: CMV25_10070.
Pantetheine <=> Pantetheine 4'-phosphate. ATP + Pantetheine <=> ADP + Pantetheine 4'-phosphate (R02971, EC 2.7.1.33). Catalysed by type I pantothenate kinase: CMV25_09680.
3-Mercaptolactate <=> Mercaptopyruvate. 3-Mercaptolactate + NAD+ <=> Mercaptopyruvate + NADH + H+ (R03104, EC 1.1.1.27). Catalysed by L-lactate dehydrogenase: CMV25_00145, CMV25_07125.
UDP-N-acetylmuramoyl-L-alanine <=> UDP-N-acetylmuramate. ATP + UDP-N-acetylmuramate + L-Alanine <=> ADP + Orthophosphate + UDP-N-acetylmuramoyl-L-alanine (R03193, EC 6.3.2.8). Catalysed by UDP-N-acetylmuramate--alanine ligase: CMV25_03270.
O-Acetyl-L-homoserine <=> L-Cystathionine. O-Acetyl-L-homoserine + L-Cysteine <=> L-Cystathionine + Acetate (R03217, EC 2.5.1.48). Catalysed by cystathionine gamma-synthase: CMV25_07985.
2',3'-Cyclic AMP <=> 3'-AMP. 2',3'-Cyclic AMP + H2O <=> 3'-AMP (R03537, EC 3.1.4.16). Catalysed by 2',3'-cyclic-nucleotide 2'-phosphodiesterase / 3'-nucleotidase: CMV25_07245.
3'-AMP <=> Adenosine. 3'-AMP + H2O <=> Adenosine + Orthophosphate (R01562, EC 3.1.3.6). Catalysed by 2',3'-cyclic-nucleotide 2'-phosphodiesterase / 3'-nucleotidase: CMV25_07245.
2',3'-Cyclic UMP <=> 3'-UMP. 2',3'-Cyclic UMP + H2O <=> 3'-UMP (R03538, EC 3.1.4.16). Catalysed by 2',3'-cyclic-nucleotide 2'-phosphodiesterase / 3'-nucleotidase: CMV25_07245.
3'-UMP <=> Uridine. 3'-UMP + H2O <=> Uridine + Orthophosphate (R01877, EC 3.1.3.6). Catalysed by 2',3'-cyclic-nucleotide 2'-phosphodiesterase / 3'-nucleotidase: CMV25_07245.
Carbamate <=> Carbamoyl phosphate. ATP + Carbamate <=> ADP + Carbamoyl phosphate (R01395, EC 2.7.2.2, 6.3.5.5). Catalysed by carbamate kinase: CMV25_06410; carbamoyl-phosphate synthase large subunit: CMV25_09280; carbamoyl-phosphate synthase small subunit: CMV25_09275.
D-Allose 6-phosphate <=> D-Allulose 6-phosphate (R09030, EC 5.3.1.6). Catalysed by ribose 5-phosphate isomerase B: CMV25_06985.
L-Selenocysteine <=> L-Alanine + Hydrogen selenide. L-Selenocysteine + Reduced acceptor <=> Hydrogen selenide + L-Alanine + Acceptor (R03599, EC 4.4.1.16). Catalysed by cysteine desulfurase / selenocysteine lyase: CMV25_02355.
Selenophosphoric acid <=> L-Selenocysteinyl-tRNA(Sec). L-Seryl-tRNA(Sec) + Selenophosphoric acid <=> L-Selenocysteinyl-tRNA(Sec) + Orthophosphate (R08219, EC 2.9.1.1). Catalysed by L-seryl-tRNA(Ser) seleniumtransferase: CMV25_07840.
Glutaminyl-tRNA <=> L-Glutamyl-tRNA(Gln). Glutaminyl-tRNA + L-Glutamate + Orthophosphate + ADP <=> L-Glutamyl-tRNA(Gln) + L-Glutamine + ATP + H2O (R03905, EC 6.3.5.7). Catalysed by aspartyl-tRNA(Asn)/glutamyl-tRNA(Gln) amidotransferase subunit A: CMV25_06705; aspartyl-tRNA(Asn)/glutamyl-tRNA(Gln) amidotransferase subunit B: CMV25_06715; aspartyl-tRNA(Asn)/glutamyl-tRNA(Gln) amidotransferase subunit C: CMV25_06700.
L-Glutamyl-tRNA(Gln) <=> L-Glutamate. ATP + L-Glutamate + tRNA(Gln) <=> AMP + Diphosphate + L-Glutamyl-tRNA(Gln) (R03651, EC 6.1.1.24). Catalysed by nondiscriminating glutamyl-tRNA synthetase: CMV25_03325.
2',3'-Cyclic CMP <=> 3'-CMP. 2',3'-Cyclic CMP + H2O <=> 3'-CMP (R03929, EC 3.1.4.16). Catalysed by 2',3'-cyclic-nucleotide 2'-phosphodiesterase / 3'-nucleotidase: CMV25_07245.
3'-CMP <=> Cytidine. 3'-CMP + H2O <=> Cytidine + Orthophosphate (R02370, EC 3.1.3.6). Catalysed by 2',3'-cyclic-nucleotide 2'-phosphodiesterase / 3'-nucleotidase: CMV25_07245.
alpha-D-Galactosyl-(1->4)-beta-D-galactosyl-(1->4)-beta-D-glucosyl-(1<->1)-ceramide <=> Lactosylceramide. alpha-D-Galactosyl-(1->4)-beta-D-galactosyl-(1->4)-beta-D-glucosyl-(1<->1)-ceramide + H2O <=> D-Galactose + Lactosylceramide (R03618, EC 3.2.1.22). Catalysed by alpha-galactosidase: CMV25_10650.
L-Selenocysteine <=> L-Selenocystathionine. O-Phosphorylhomoserine + L-Selenocysteine <=> L-Selenocystathionine + Orthophosphate (R04944, EC 2.5.1.48). Catalysed by cystathionine gamma-synthase: CMV25_07985.
L-Selenocystathionine <=> Selenohomocysteine. L-Selenocystathionine + H2O <=> Selenohomocysteine + Ammonia + Pyruvate (R04941, EC 4.4.1.13). Catalysed by cysteine-S-conjugate beta-lyase: CMV25_07990.
Selenohomocysteine <=> L-Selenomethionine. Selenohomocysteine + 5-Methyltetrahydropteroyltri-L-glutamate <=> L-Selenomethionine + Tetrahydropteroyltri-L-glutamate (R09365, EC 2.1.1.13, 2.1.1.14). Catalysed by 5-methyltetrahydrofolate--homocysteine methyltransferase: CMV25_08920; 5-methyltetrahydropteroyltriglutamate--homocysteine methyltransferase: CMV25_09600.
L-Selenomethionine <=> Selenomethionyl-tRNA(Met). ATP + L-Selenomethionine + tRNA(Met) <=> AMP + Diphosphate + Selenomethionyl-tRNA(Met) (R04773, EC 6.1.1.10). Catalysed by methionyl-tRNA synthetase: CMV25_08675.
L-Selenocysteine <=> L-Selenocystathionine. O-Succinyl-L-homoserine + L-Selenocysteine <=> L-Selenocystathionine + Succinate (R04946, EC 2.5.1.48). Catalysed by cystathionine gamma-synthase: CMV25_07985.
2',3'-Cyclic GMP <=> Guanosine 3'-phosphate. 2',3'-Cyclic GMP + H2O <=> Guanosine 3'-phosphate (R05135, EC 3.1.4.16). Catalysed by 2',3'-cyclic-nucleotide 2'-phosphodiesterase / 3'-nucleotidase: CMV25_07245.
Guanosine 3'-phosphate <=> Guanosine. Guanosine 3'-phosphate + H2O <=> Guanosine + Orthophosphate (R02148, EC 3.1.3.6). Catalysed by 2',3'-cyclic-nucleotide 2'-phosphodiesterase / 3'-nucleotidase: CMV25_07245.
trans-3-Chloroallyl aldehyde <=> trans-3-Chloro-2-propene-1-ol. trans-3-Chloro-2-propene-1-ol + NAD+ <=> trans-3-Chloroallyl aldehyde + NADH + H+ (R05233, EC 1.1.1.1). Catalysed by acetaldehyde dehydrogenase / alcohol dehydrogenase: CMV25_06010.
cis-3-Chloroallyl aldehyde <=> cis-3-Chloro-2-propene-1-ol. cis-3-Chloro-2-propene-1-ol + NAD+ <=> cis-3-Chloroallyl aldehyde + NADH + H+ (R05234, EC 1.1.1.1). Catalysed by acetaldehyde dehydrogenase / alcohol dehydrogenase: CMV25_06010.
Chloroacetic acid <=> Glycolate. Chloroacetic acid + H2O <=> Glycolate + Hydrochloric acid (R05287, EC 3.8.1.2). Catalysed by 2-haloacid dehalogenase: CMV25_02375.
4-Chlorocatechol <=> 5-Chloro-2-hydroxymuconic semialdehyde. 4-Chlorocatechol + Oxygen <=> 5-Chloro-2-hydroxymuconic semialdehyde (R05406, EC 1.13.11.2). Catalysed by catechol 2,3-dioxygenase: CMV25_07305.
(R)-Lipoate <=> Lipoyl-AMP. ATP + (R)-Lipoate <=> Diphosphate + Lipoyl-AMP (R07770, EC 6.3.1.20). Catalysed by lipoate---protein ligase: CMV25_01695.
N-Acetyl-D-galactosamine <=> N-Acetyl-D-galactosamine 6-phosphate. N-Acetyl-D-galactosamine + Protein N(pi)-phospho-L-histidine <=> N-Acetyl-D-galactosamine 6-phosphate + Protein histidine (R08366, EC 2.7.1.-). Catalysed by N-acetylgalactosamine PTS system EIIA component: CMV25_01765; N-acetylgalactosamine PTS system EIIB component: CMV25_01755; N-acetylgalactosamine PTS system EIIC component: CMV25_01750; N-acetylgalactosamine PTS system EIID component: CMV25_01745.
D-Galactosamine <=> D-Galactosamine 6-phosphate. D-Galactosamine + Protein N(pi)-phospho-L-histidine <=> D-Galactosamine 6-phosphate + Protein histidine (R08367, EC 2.7.1.-). Catalysed by N-acetylgalactosamine PTS system EIIA component: CMV25_01765.
Maltose 6'-phosphate <=> Maltose. Maltose 6'-phosphate + H2O <=> Maltose + Orthophosphate (R10486, EC 3.1.3.90). Catalysed by maltose 6'-phosphate phosphatase: CMV25_11090.
(S)-2-Aminobutanoate <=> 2-Oxobutanoate. (S)-2-Aminobutanoate + 2-Oxoglutarate <=> 2-Oxobutanoate + L-Glutamate (R10991, EC 2.6.1.42). Catalysed by branched-chain amino acid aminotransferase: CMV25_10175.
(S)-2-Aminobutanoate <=> gamma-L-Glutamyl-L-2-aminobutyrate. ATP + L-Glutamate + (S)-2-Aminobutanoate <=> ADP + Orthophosphate + gamma-L-Glutamyl-L-2-aminobutyrate (R10993, EC 6.3.2.2). Catalysed by glutamate---cysteine ligase: CMV25_04100.
(R)-Lipoate <=> Enzyme N6-(lipoyl)lysine. ATP + (R)-Lipoate + [Lipoyl-carrier protein]-L-lysine <=> Protein N6-(lipoyl)lysine + AMP + Diphosphate (R11143, EC 6.3.1.20). Catalysed by lipoate---protein ligase: CMV25_01695.
Isomaltose <=> D-Glucose. Isomaltose + H2O <=> alpha-D-Glucose + D-Glucose (R01718, EC 3.2.1.10). Catalysed by oligo-1,6-glucosidase: CMV25_06580.
Acyl-[acyl-carrier protein] <=> Acyl phosphate. Acyl-[acyl-carrier protein] + Orthophosphate <=> Acyl phosphate + Acyl-carrier protein (R12240, EC 2.3.1.274). Catalysed by phosphate acyltransferase: CMV25_04910.
(R)-Lipoate <=> Lipoylprotein. ATP + (R)-Lipoate + Glycine cleavage system H <=> Lipoylprotein + AMP + Diphosphate (R12433, EC 6.3.1.20). Catalysed by lipoate---protein ligase: CMV25_01695.
Dihydrolipoate <=> Dihydrolipoyl-AMP. ATP + Dihydrolipoate <=> Dihydrolipoyl-AMP + Diphosphate (R12434). Catalysed by lipoate---protein ligase: CMV25_01695.
Acyl-[acyl-carrier protein] + Malonyl-[acyl-carrier protein] <=> 3-Oxoacyl-[acyl-carrier protein] + CO2 + Acyl-carrier protein (R02768, EC 2.3.1.179). Catalysed by 3-oxoacyl-[acyl-carrier-protein] synthase II: fabF.

[Other genes on the map]
CMV25_07170: penicillin-binding protein [K00687]
CMV25_01495: F0F1 ATP synthase subunit A [K02108]
atpF (CMV25_01490): ATP synthase F0 subunit B [K02109]
atpE (CMV25_01500): ATP synthase F0 subunit C [K02110]
CMV25_01480: F0F1 ATP synthase subunit alpha [K02111; EC 7.1.2.2, 7.2.2.1]
atpD (CMV25_01470): F0F1 ATP synthase subunit beta [K02112; EC 7.1.2.2, 7.2.2.1]
CMV25_01485: F0F1 ATP synthase subunit delta [K02113]
CMV25_01465: F0F1 ATP synthase subunit epsilon [K02114]
CMV25_01475: F0F1 ATP synthase subunit gamma [K02115]
CMV25_00615: glucosamine-6-phosphate deaminase [K02564; EC 3.5.99.6]
CMV25_06375: transglycosylase [K03693]
CMV25_08765: NADH dehydrogenase FAD-containing subunit [K03885; EC 1.6.5.9]
CMV25_07425: penicillin-binding protein [K05366; EC 2.4.99.28, 3.4.16.4]
CMV25_05880: D-alanyl-D-alanine carboxypeptidase [K07258; EC 3.4.16.4]
CMV25_01560: D-alanyl-D-alanine carboxypeptidase [K07260; EC 3.4.17.14]
CMV25_04280: penicillin-binding protein [K12555; EC 2.4.99.28, 3.4.16.4]
CMV25_01185: penicillin-binding protein [K12556]

This pathway is Metabolic pathways - Pseudolactococcus raffinolactis.
KEGG pathway lrn01100

[Modules complete in this genome]
Valine/isoleucine biosynthesis, pyruvate => valine / 2-oxobutanoate => isoleucine (M00019)
Serine biosynthesis, glycerate-3P => serine (M00020)
Cysteine biosynthesis, serine => cysteine (M00021)
Tryptophan biosynthesis, chorismate => tryptophan (M00023)
Histidine biosynthesis, PRPP => histidine (M00026)
Ornithine biosynthesis, glutamate => ornithine (M00028)
De novo purine biosynthesis, PRPP + glutamine => IMP (M00048)
Adenine ribonucleotide biosynthesis, IMP => ADP,ATP (M00049)
Guanine ribonucleotide biosynthesis, IMP => GDP,GTP (M00050)
Pyrimidine ribonucleotide biosynthesis, UMP => UDP/UTP,CDP/CTP (M00052)
Deoxyribonucleotide biosynthesis, ADP/GDP/CDP/UDP => dATP/dGTP/dCTP/dUTP (M00053)
C1-unit interconversion, prokaryotes (M00140)
Citrate cycle, first carbon oxidation, oxaloacetate => 2-oxoglutarate (M00010)
Glycolysis, core module involving three-carbon compounds (M00002)
PRPP biosynthesis, ribose-5P => PRPP (M00005)
Pentose phosphate pathway, oxidative phase, glucose-6P => ribulose-5P (M00006)
Glycolysis (Embden-Meyerhof pathway), glucose => pyruvate (M00001)
NAD biosynthesis, aspartate => quinolinate => NAD (M00115)
Proline biosynthesis, glutamate => proline (M00015)
Methionine biosynthesis, aspartate => homoserine => methionine (M00017)
Threonine biosynthesis, aspartate => homoserine => threonine (M00018)
Coenzyme A biosynthesis, pantothenate => CoA (M00120)
UDP-Glc biosynthesis, Glc => UDP-Glc (M00549)
Ascorbate degradation, ascorbate => D-xylulose-5P (M00550)
Galactose degradation, Leloir pathway, galactose => alpha-D-glucose-1P (M00632)
UDP-Gal biosynthesis, Gal => UDP-Gal (M00554)
Isoleucine biosynthesis, threonine => 2-oxobutanoate => isoleucine (M00570)
F-type ATPase, prokaryotes and chloroplasts (M00157)
Phosphate acetyltransferase-acetate kinase pathway, acetyl-CoA => acetate (M00579)
Leucine biosynthesis, 2-oxoisovalerate => 2-oxoisocaproate (M00432)
Fatty acid biosynthesis, initiation (M00082)
Fatty acid biosynthesis, elongation (M00083)
Pyruvate oxidation, pyruvate => acetyl-CoA (M00307)
Arginine biosynthesis, ornithine => arginine (M00844)
dTDP-L-Rha biosynthesis, Glc-1P => dTDP-L-Rha (M00793)
Glycogen biosynthesis, glucose-1P => glycogen/starch (M00854)
Pyrimidine deoxyribonucleotide biosynthesis, UDP => dTTP (M00938)
UDP-GlcNAc biosynthesis, prokaryotes, Fru-6P => UDP-GlcNAc (M00909)
UDP-MurNAc biosynthesis, Fru-6P => UDP-MurNAc (M00995)
UDP-Galf biosynthesis, UDP-Glc => UDP-Galf (M01004)

[Related pathways]
Glycolysis / Gluconeogenesis; Citrate cycle (TCA cycle); Pentose phosphate pathway; Pentose and glucuronate interconversions; Fructose and mannose metabolism; Galactose metabolism; Ascorbate and aldarate metabolism; Fatty acid biosynthesis; Mycolic acid biosynthesis; Oxidative phosphorylation; Arginine biosynthesis; Purine metabolism; Pyrimidine metabolism; Alanine, aspartate and glutamate metabolism; Glycine, serine and threonine metabolism; Monobactam biosynthesis; Cysteine and methionine metabolism; Valine, leucine and isoleucine degradation; Valine, leucine and isoleucine biosynthesis; Lysine biosynthesis; Lysine degradation; Arginine and proline metabolism; Carbapenem biosynthesis; Histidine metabolism; Tyrosine metabolism; Phenylalanine metabolism; Chlorocyclohexane and chlorobenzene degradation; Benzoate degradation; Tryptophan metabolism; Phenylalanine, tyrosine and tryptophan biosynthesis; Novobiocin biosynthesis; beta-Alanine metabolism; Taurine and hypotaurine metabolism; Selenocompound metabolism; D-Amino acid metabolism; Glutathione metabolism; Starch and sucrose metabolism; Amino sugar and nucleotide sugar metabolism; Streptomycin biosynthesis; Polyketide sugar unit biosynthesis; Acarbose and validamycin biosynthesis; O-Antigen nucleotide sugar biosynthesis; O-Antigen repeat unit biosynthesis; Exopolysaccharide biosynthesis; Peptidoglycan biosynthesis; Teichoic acid biosynthesis; Glycerolipid metabolism; Inositol phosphate metabolism; Glycerophospholipid metabolism; Sphingolipid metabolism; Pyruvate metabolism; Xylene degradation; Chloroalkane and chloroalkene degradation; Naphthalene degradation; Aminobenzoate degradation; Glyoxylate and dicarboxylate metabolism; Propanoate metabolism; Styrene degradation; Butanoate metabolism; C5-Branched dibasic acid metabolism; One carbon pool by folate; Methane metabolism; Carbon fixation by Calvin cycle; Other carbon fixation pathways; Thiamine metabolism; Riboflavin metabolism; Vitamin B6 metabolism; Nicotinate and nicotinamide metabolism; Pantothenate and CoA biosynthesis; Biotin metabolism; Lipoic acid metabolism; Folate biosynthesis; Terpenoid backbone biosynthesis; Nitrogen metabolism; Sulfur metabolism
